DNA replication - Mycoplasmoides gallisepticum R(low)
KEGG pathway mga03030
Organism: Mycoplasmoides gallisepticum R(low) (Prokaryotes > Bacteria > Mycoplasmatota > Mycoplasmoides)
Genes are placed on KEGG's reference pathway by orthology. The organism may not use every step.
Class: Genetic Information Processing > Replication and repair

[Genes]
  lig (MGA_0569): DNA ligase [K01972; EC 6.5.1.2]
  dnaB (MGA_0419): Replicative DNA helicase [K02314; EC 5.6.2.3]
  dnaG (MGA_0013): DNA primase [K02316; EC 2.7.7.101]
  dnaE (MGA_1048): DNA polymerase III alpha subunit [K02337; EC 2.7.7.7]
  dnaN (MGA_0618): DNA polymerase III beta subunit DnaN [K02338; EC 2.7.7.7]
  MGA_0336: putative DNA polymerase III delta subunit [K02340; EC 2.7.7.7]
  holB (MGA_0605): DNA polymerase III subunit delta' [K02341; EC 2.7.7.7]
  dnaX (MGA_0401): DNA polymerase III subunits gamma and tau [K02343; EC 2.7.7.7]
  ssb (MGA_0422): single-strand DNA-binding protein [K03111]
  rnhC (MGA_0043): Ribonuclease HIII [K03471; EC 3.1.26.4]
  polC (MGA_0791): DNA polymerase III alpha subunit polC/Gram positive-type [K03763; EC 2.7.7.7]
